One subsystem of 1973156.3 (emmamglass/bacterialvaginosis_interactions), a genome-scale metabolic model of Gardnerella sp. KA00735: 13 reactions and 17 genes.
The model file names no subsystems; reactions are grouped by the subsystem or pathway that their identifiers have in BiGG, VMH, KEGG or MetaCyc, so a group may be only a fragment of its pathway.
The model names genes by KEGG entries, such as scou:SCORR_v1c07590. These are probably homologs, not this organism's own genes.

reaction | equation | compartment | EC | gene rule | PMID
Phosphoglucomutase | Ribose 1-phosphate <=> alpha-D-Ribose 5-phosphate | cytosol | 5.4.2.2, 5.4.2.7 | scou:SCORR_v1c07590 or gvg:HMPREF0421_20388 | -
Transketolase | alpha-D-Ribose 5-phosphate + D-Xylulose5-phosphate <=> Sedoheptulose7-phosphate + Glyceraldehyde3-phosphate | cytosol | 2.2.1.1 | gva:HMPREF0424_0902 or apv:Apar_0129 | -
D-Fructose 6-phosphate:D-glyceraldehyde-3-phosphate glycolaldehyde transferase | D-Xylulose5-phosphate + D-Erythrose4-phosphate <=> Glyceraldehyde3-phosphate + 6-O-phosphonato-beta-D-fructofuranose | cytosol | 2.2.1.1 | gva:HMPREF0424_0902 or apv:Apar_0129 | -
Transaldolase | Glyceraldehyde3-phosphate + Sedoheptulose7-phosphate <=> D-fructose-6-phosphate + D-Erythrose4-phosphate | cytosol | 2.2.1.2 | gva:HMPREF0424_0903 | -
Ribokinase | D-Ribose + ATP <=> ADP + H+ + ribose-5-phosphate | cytosol | 2.7.1.15 | phau:PH4a_17015 or mbj:KQ51_01759 or gvg:HMPREF0421_20202 | -
5-phosphoribose pyrophosphorylase | ATP + ribose-5-phosphate <=> PRPP + AMP + H+ | cytosol | 2.7.6.1 | gva:HMPREF0424_1015 or gvh:HMPREF9231_0378 | -
5-phosphoribose isomerase | ribose-5-phosphate <=> D-Ribulose5-phosphate | cytosol | 5.3.1.6 | gva:HMPREF0424_0296 | -
Phosphogluconate Dehydrogenase (Decarboxylating) | 6-Phospho-D-gluconate + NADP <=> D-Ribulose5-phosphate + NADPH + CO2 | cytosol | 1.1.1.351, 1.1.1.44 | snu:SPNA45_01674 or gva:HMPREF0424_0180 | -
Erythrose-4-Phosphate Epimerase | D-Ribulose5-phosphate <=> D-Xylulose5-phosphate | cytosol | 5.1.3.1 | gvh:HMPREF9231_0758 | -
D-Xylulose 5-Phosphate D-Glyceraldehyde-3-Phosphate-Lyase (Adding Phosphate; Acetyl-Phosphate-Forming) | D-Xylulose5-phosphate + Phosphate => Glyceraldehyde3-phosphate + H2O + Acetylphosphate | cytosol | 4.1.2.22, 4.1.2.9 | gvg:HMPREF0421_20576 | -
Deoxyribokinase | deoxyribose-5-phosphate + ADP + H+ <=> Thyminose + ATP | cytosol | 2.7.1.15 | phau:PH4a_17015 or mbj:KQ51_01759 or gvg:HMPREF0421_20202 | -
6-phosphoglucose dehydrogenase | NADP + beta-D-Glucose 6-phosphate <=> NADPH + H+ + 6-phospho-D-glucono-1-5-lactone | cytosol | 1.1.1.49 | gva:HMPREF0424_0185 | -
6-Phosphogluconolactonase | 6-phospho-D-glucono-1-5-lactone + H2O <=> H+ + 6-Phospho-D-gluconate | cytosol | 3.1.1.31 | gva:HMPREF0424_0183 | -

Subsystem: Pentose phosphate pathway